A KEGG organism pathway
Organism: Acidithiobacillus caldus ATCC 51756 (Prokaryotes > Bacteria > other Pseudomonadota > Acidithiobacillus)
Genes are placed on KEGG's reference pathway by orthology. The organism may not use every step.
Only part of this genome's gene assignments is listed here.

[Reactions]
* trans-Cinnamate => cis-3-(3-Carboxyethenyl)-3,5-cyclohexadiene-1,2-diol. trans-Cinnamate + Oxygen + NADH + H+ <=> cis-3-(3-Carboxyethenyl)-3,5-cyclohexadiene-1,2-diol + NAD+ (R06783, EC 1.14.12.19). Catalysed by 3-phenylpropionate/trans-cinnamate dioxygenase ferredoxin reductase component: Acaty_c1764.
* 2-Carboxy-2,5-dihydro-5-oxofuran-2-acetate => 2-Oxo-2,3-dihydrofuran-5-acetate. 2-Carboxy-2,5-dihydro-5-oxofuran-2-acetate <=> 2-Oxo-2,3-dihydrofuran-5-acetate + CO2 (R03470, EC 4.1.1.44). Catalysed by 4-carboxymuconolactone decarboxylase: Acaty_c0666.
* Phenol => 4-Hydroxybenzoate. 4-Hydroxybenzoate <=> Phenol + CO2 (R01238, EC 4.1.1.61). Catalysed by flavin prenyltransferase: Acaty_c1426.
* Phenylpropanoate => cis-3-(Carboxy-ethyl)-3,5-cyclo-hexadiene-1,2-diol. Phenylpropanoate + Oxygen + NADH + H+ <=> cis-3-(Carboxy-ethyl)-3,5-cyclo-hexadiene-1,2-diol + NAD+ (R06782, EC 1.14.12.19). Catalysed by 3-phenylpropionate/trans-cinnamate dioxygenase ferredoxin reductase component: Acaty_c1764.

This pathway is Degradation of aromatic compounds - Acidithiobacillus caldus ATCC 51756.
KEGG pathway acz01220
Class: Pathway map
